One subsystem of Path2Models BMID000000142815, a genome-scale metabolic model of Helicobacter pylori Rif1: 2 reactions and 1 gene.
The model assigns no subsystems; reactions are grouped by the KEGG pathway of their KEGG reaction, so a group may be only a fragment of its pathway. Arrows are two-way because the pipeline did not curate directions.

1. butanoyl-CoA:acetyl-CoA C-butanoyltransferase, EC 2.3.1.155, 2.3.1.16, 2.3.1.9
   CoA + 3-oxohexanoyl-CoA <=> acetyl-CoA(4-) + butanoyl-CoA  (intracellular)
   Genes: C695_03555
   KEGG R01177

2. Acetyl-CoA:acetyl-CoA C-acetyltransferase, EC 2.3.1.16, 2.3.1.9
   CoA + acetoacetyl-CoA(4-) <=> 2 acetyl-CoA(4-)  (intracellular)
   Genes: C695_03555
   KEGG R00238

Subsystem: Fatty acid degradation